Cardiolipin Biosynthesis CL(18:4(6Z,9Z,12Z,15Z)/18:0/18:0/22:6(4Z,7Z,10Z,13Z,16Z,19Z)) (SMP0219490)

Organism: Homo sapiens
Category: Metabolite Pathway / Metabolic

Reactions among these elements:
1. Dihydroxyacetone phosphate + NADH => Glycerol 3-phosphate + NAD; catalysed by Glycerol-3-phosphate dehydrogenase [NAD(+)], cytoplasmic (GPD1)
2. Stearidonoyl-CoA + Glycerol 3-phosphate => Coenzyme A + LysoPA(18:4(6Z,9Z,12Z,15Z)/0:0); catalysed by Glycerol-3-phosphate acyltransferase (GPAM)

Proteins:
Glycerol-3-phosphate dehydrogenase [NAD(+)], cytoplasmic (GPD1, P21695); 1-Acyl-sn-glycerol-3-phosphate acyltransferase epsilon (AGPAT5, Q9NUQ2); Phosphatidate cytidylyltransferase 2 (CDS2, O95674); CDP-diacylglycerol--glycerol-3-phosphate 3-phosphatidyltransferase, mitochondrial (PGS1, Q32NB8); Phosphatidylglycerophosphatase and protein-tyrosine phosphatase 1 (PTPMT1, Q8WUK0); Cardiolipin synthase (CRLS1, Q9UJA2); Glycerol-3-phosphate acyltransferase

Genes in the diagram:
GPAM

Metabolites:
CDP-DG(18:0/22:6(4Z,7Z,10Z,13Z,16Z,19Z)); Coenzyme A; Cytidine monophosphate; Cytidine triphosphate; Dihydroxyacetone phosphate; Glycerol 3-phosphate; Hydrogen Ion; LysoPA(18:4(6Z,9Z,12Z,15Z)/0:0); NAD; NADH; PA(18:4(6Z,9Z,12Z,15Z)/18:0); PG(16:0/16:0); Phosphate; Pyrophosphate; Stearidonoyl-CoA; Stearoyl-CoA; Water

Description:
Cardiolipin (CL) is an important component of the inner mitochondrial membrane where it constitutes about 20% of the total lipid composition. It is essential for the optimal function of numerous enzymes that are involved in mitochondrial energy metabolism (Wikipedia). Cardiolipin biosynthesis occurs mainly in the mitochondria, but there also exists an alternative synthesis route for CDP-diacylglycerol that takes place in the endoplasmic reticulum. This second route may supplement this pathway. All membrane-localized enzymes are coloured dark green in the image. First, dihydroxyacetone phosphate (or glycerone phosphate) from glycolysis is used by the cytosolic enzyme glycerol-3-phosphate dehydrogenase [NAD(+)] to synthesize sn-glycerol 3-phosphate. Second, the mitochondrial outer membrane enzyme glycerol-3-phosphate acyltransferase esterifies an acyl-group to the sn-1 position of sn-glycerol 3-phosphate to form 1-acyl-sn-glycerol 3-phosphate (lysophosphatidic acid or LPA). Third, the enzyme 1-acyl-sn-glycerol-3-phosphate acyltransferase converts LPA into phosphatidic acid (PA or 1,2-diacyl-sn-glycerol 3-phosphate) by esterifying an acyl-group to the sn-2 position of the glycerol backbone. PA is then transferred to the inner mitochondrial membrane to continue cardiolipin synthesis. Fourth, magnesium-dependent phosphatidate cytidylyltransferase catalyzes the conversion of PA into CDP-diacylglycerol. Fifth, CDP-diacylglycerol--glycerol-3-phosphate 3-phosphatidyltransferase synthesizes phosphatidylglycerophosphate (PGP). Sixth, phosphatidylglycerophosphatase and protein-tyrosine phosphatase dephosphorylates PGP to form phosphatidylglycerol (PG). Last, cardiolipin synthase catalyzes the synthesis of cardiolipin by transferring a phosphatidyl group from a second CDP-diacylglycerol to PG. It requires a divalent metal cation cofactor.

References:
PMID 16678169, PMID 21173190, PMID 22409430, PMID 16460752, PMID 24549054, PMID 7772607, PMID 14702039, PMID 17974005